Cardiolipin Biosynthesis CL(12:0/a-15:0/a-15:0/18:0) (SMP0266607)

Organism: Mus musculus
Category: Metabolite Pathway / Metabolic

Description
Cardiolipin (CL) is an important component of the inner mitochondrial membrane where it constitutes about 20% of the total lipid composition. It is essential for the optimal function of numerous enzymes that are involved in mitochondrial energy metabolism (Wikipedia). Cardiolipin biosynthesis occurs mainly in the mitochondria, but there also exists an alternative synthesis route for CDP-diacylglycerol that takes place in the endoplasmic reticulum. This second route may supplement this pathway. All membrane-localized enzymes are coloured dark green in the image. First, dihydroxyacetone phosphate (or glycerone phosphate) from glycolysis is used by the cytosolic enzyme glycerol-3-phosphate dehydrogenase [NAD(+)] to synthesize sn-glycerol 3-phosphate. Second, the mitochondrial outer membrane enzyme glycerol-3-phosphate acyltransferase esterifies an acyl-group to the sn-1 position of sn-glycerol 3-phosphate to form 1-acyl-sn-glycerol 3-phosphate (lysophosphatidic acid or LPA). Third, the enzyme 1-acyl-sn-glycerol-3-phosphate acyltransferase converts LPA into phosphatidic acid (PA or 1,2-diacyl-sn-glycerol 3-phosphate) by esterifying an acyl-group to the sn-2 position of the glycerol backbone. PA is then transferred to the inner mitochondrial membrane to continue cardiolipin synthesis. Fourth, magnesium-dependent phosphatidate cytidylyltransferase catalyzes the conversion of PA into CDP-diacylglycerol. Fifth, CDP-diacylglycerol--glycerol-3-phosphate 3-phosphatidyltransferase synthesizes phosphatidylglycerophosphate (PGP). Sixth, phosphatidylglycerophosphatase and protein-tyrosine phosphatase dephosphorylates PGP to form phosphatidylglycerol (PG). Last, cardiolipin synthase catalyzes the synthesis of cardiolipin by transferring a phosphatidyl group from a second CDP-diacylglycerol to PG. It requires a divalent metal cation cofactor.

Proteins
Glycerol-3-phosphate dehydrogenase [NAD(+)], cytoplasmic (Gpd1, P13707); Glycerol-3-phosphate dehydrogenase [NAD(+)], cytoplasmic (Gpd1, Q5DTS5); 1-Acyl-sn-glycerol-3-phosphate acyltransferase epsilon (Agpat5, Q9D1E8); 1-acyl-sn-glycerol-3-phosphate acyltransferase epsilon (Agpat5, Q8CGN6); Phosphatidate cytidylyltransferase 2 (Cds2, Q99L43); Phosphatidate cytidylyltransferase 2 (Cds2, Q6NSU1); CDP-diacylglycerol--glycerol-3-phosphate 3-phosphatidyltransferase, mitochondrial (Pgs1, Q8BHF7); CDP-diacylglycerol--glycerol-3-phosphate 3-phosphatidyltransferase, mitochondrial (Pgs1, Q8R4R7); Phosphatidylglycerophosphatase and protein-tyrosine phosphatase 1 (Ptpmt1, Q66GT5); Phosphatidylglycerophosphatase and protein-tyrosine phosphatase 1 (Ptpmt1, Q9D622); Glycerol-3-phosphate acyltransferase; Cardiolipin synthase

Genes in the diagram
Gpam, Crls1

Metabolites
Anteisopentadecanoyl-CoA; Coenzyme A; Cytidine monophosphate; Cytidine triphosphate; Dihydroxyacetone phosphate; Glycerol 3-phosphate; Hydrogen Ion; Lauroyl-CoA; LysoPA(12:0/0:0); NAD; NADH; PG(16:0/16:0); Phosphate; Pyrophosphate; Water

Reactions among these elements
1. Dihydroxyacetone phosphate + NADH => Glycerol 3-phosphate + NAD; catalyst: Glycerol-3-phosphate dehydrogenase [NAD(+)], cytoplasmic (Gpd1)
2. Lauroyl-CoA + Glycerol 3-phosphate => Coenzyme A + LysoPA(12:0/0:0); catalyst: Glycerol-3-phosphate acyltransferase (Gpam), glycerol-3-phosphate acyltransferase

References
PMID 3027100, PMID 3755721, PMID 3015943, PMID 1721057, PMID 16682971, PMID 16141072